GCA_000018045.1 (dienerlab/2026_strain_course): pyrimidine deoxyribonucleosides degradation
Organism: an organism or community that the file does not name
13 reactions and 6 genes.

1. thymidine:phosphate deoxy-alpha-D-ribosyltransferase, EC 2.4.2.2, 2.4.2.4
   Phosphate + Thymidine ⇌ Thymine + deoxyribose-1-phosphate  (cytosol)
   Genes: CP000822_1_2839
   KEGG R01570; MetaNetX MNXR104887

2. Deoxyguanosine:orthophosphate ribosyltransferase, EC 2.4.2.2, 2.4.2.4
   Phosphate + Deoxyguanosine ⇌ Guanine + deoxyribose-1-phosphate  (cytosol)
   Genes: CP000822_1_2837 or CP000822_1_2839 or CP000822_1_325 or CP000822_1_3257
   KEGG R01969; MetaNetX MNXR103346

3. deoxyuridine:orthophosphate 2-deoxy-D-ribosyltransferase, EC 2.4.2.2, 2.4.2.4
   Phosphate + Deoxyuridine ⇌ Uracil + deoxyribose-1-phosphate  (cytosol)
   Genes: CP000822_1_2837 or CP000822_1_2839 or CP000822_1_325 or CP000822_1_3257
   KEGG R02484; MetaNetX MNXR97818

4. Uridine:phosphate alpha-D-ribosyltransferase, EC 2.4.2.2, 2.4.2.4
   Phosphate + Uridine ⇌ Uracil + Ribose 1-phosphate  (cytosol)
   Genes: CP000822_1_142 or CP000822_1_2839
   KEGG R01876; MetaNetX MNXR103377

5. Cytidine:orthophosphate alpha-D-ribosyltransferase, EC 2.4.2.2, 2.4.2.4
   Phosphate + Cytidine ⇌ Cytosine + Ribose 1-phosphate  (cytosol)
   Genes: CP000822_1_142 or CP000822_1_2839
   KEGG R02296; MetaNetX MNXR103376

6. 5-fluorouridine:phosphate alpha-D-ribosyltransferase, EC 2.4.2.3, 2.4.2.2
   Ribose 1-phosphate + 5-FU ⇌ Phosphate + 5-Fluorouridine  (cytosol)
   Genes: CP000822_1_142 or CP000822_1_2839
   KEGG R08229; MetaNetX MNXR111790

7. Deoxyinosine:orthophosphate ribosyltransferase, EC 2.4.2.2, 2.4.2.4
   Phosphate + Deoxyinosine ⇌ HYXN + deoxyribose-1-phosphate  (cytosol)
   Genes: CP000822_1_2837 or CP000822_1_2839 or CP000822_1_325 or CP000822_1_3257
   KEGG R02748; MetaNetX MNXR103348

8. 5-fluorodeoxyuridine:phosphate deoxy-alpha-D-ribosyltransferase, EC 2.4.2.2, 2.4.2.4
   deoxyribose-1-phosphate + 5-FU ⇌ Phosphate + Floxuridine  (cytosol)
   Genes: CP000822_1_2839
   KEGG R08230; MetaNetX MNXR111791

9. Cytidine aminohydrolase, EC 3.5.4.5
   H2O + H+ + Cytidine → NH3 + Uridine  (cytosol)
   Genes: CP000822_1_535
   KEGG R01878; MetaNetX MNXR97039

10. Pyrimidine-nucleoside:orthophosphate alpha-D-ribosyltransferase, EC 2.4.2.2, 2.4.2.4
   Phosphate + N-D-Ribosylpyrimidine → H+ + Ribose 1-phosphate + Pyrimidine  (cytosol)
   Genes: CP000822_1_142 or CP000822_1_2839
   KEGG R02298; MetaNetX MNXR107431

11. Deoxycytidine aminohydrolase, EC 3.5.4.5
   H2O + H+ + Deoxycytidine → NH3 + Deoxyuridine  (cytosol)
   Genes: CP000822_1_535
   KEGG R02485; MetaNetX MNXR97207

12. 5'-deoxy-5-fluorocytidine aminohydrolase, EC 3.5.4.5
   H2O + H+ + 5'-Deoxy-5-fluorocytidine → NH3 + Doxifluridine  (cytosol)
   Genes: CP000822_1_535
   KEGG R08221; MetaNetX MNXR111785

13. 5'-deoxy-5-fluorouridine:phosphate deoxy-alpha-D-ribosyltransferase, EC 2.4.2.2, 2.4.2.4
   Phosphate + Doxifluridine ⇌ 5-FU + 5-Deoxyribose-1-phosphate  (cytosol)
   Genes: CP000822_1_2839
   KEGG R08222; MetaNetX MNXR111786